One subsystem of Bifidobacterium breve DSM 20213 (Lishijiagg/GEM_for_AI_training), a genome-scale metabolic model of Bifidobacterium breve DSM 20213 = JCM 1192: 4 reactions and 2 genes.
The model file names no subsystems; reactions are grouped by the subsystem or pathway that their identifiers have in BiGG, VMH, KEGG or MetaCyc, so a group may be only a fragment of its pathway.

1. 2-succinyl-5-enolpyruvyl-6-hydroxy-3-cyclohexene-1-carboxylic-acid synthase
   2-Oxoglutarate + H+ + Isochorismate => 2-Succinyl-5-enolpyruvyl-6-hydroxy-3-cyclohexene-1-carboxylate + CO2  (cytosol)
   Genes: 518634.7.448.peg

2. 1,4-dihydroxy-2-naphthoate octaprenyltransferase (EC 2.5.1.74)
   Phytyl diphosphate + 1,4-Dihydroxy-2-naphthoate <=> CO2 + Diphosphate + Demethylphylloquinone  (cytosol)
   Genes: menA

3. S-adenosylmethione:2-demthylmenaquinone methyltransferase (menaquinone 7), reversed
   S-Adenosyl-L-homocysteine + H+ + Menaquinone 7 => 2-Demethylmenaquinone 7 + S-Adenosyl-L-methionine  (cytosol)

4. 2 succinyl 6 hydroxy 2 4 cyclohexadiene 1 carboxylate synthase
   2-Oxoglutarate + H+ + Isochorismate <=> 2-Succinyl-6-hydroxy-2,4-cyclohexadiene-1-carboxylate + CO2 + Pyruvate  (cytosol)

Subsystem: Ubiquinone and other terpenoid-quinone biosynthesis